# Nucleotide metabolism - Clostridium argentinense
KEGG pathway carg01232
Organism: Clostridium argentinense (Prokaryotes > Bacteria > Clostridia > Clostridium)
Derived from the reference map by orthology, which does not show that the pathway is active here.
Class: Pathway map

[Adenine ribonucleotide degradation, AMP => Urate (module M00958, complete in this genome)]
1. AMP => IMP. Reaction R00181. No gene is listed for this step.
2. IMP => Inosine. IMP + H2O <=> Inosine + Orthophosphate (R01126, EC 3.1.3.5). Catalysed by 5'/3'-nucleotidase: RSJ17_03395; 5'-nucleotidase / UDP-sugar diphosphatase: RSJ17_17980.
3. From the substrate of step 1: AMP => Adenosine. AMP + H2O <=> Adenosine + Orthophosphate (R00183, EC 3.1.3.5). Catalysed by 5'/3'-nucleotidase: RSJ17_03395; 5'-nucleotidase / UDP-sugar diphosphatase: RSJ17_17980.
4. Adenosine => Inosine. Adenosine + H2O <=> Inosine + Ammonia (R01560, EC 3.5.4.4). Catalysed by adenosine deaminase: RSJ17_15670; purine-nucleoside/S-methyl-5'-thioadenosine phosphorylase / adenosine deaminase: RSJ17_08910.
5. Inosine <=> Hypoxanthine. Inosine + Orthophosphate <=> Hypoxanthine + alpha-D-Ribose 1-phosphate (R01863, EC 2.4.2.1). Catalysed by purine-nucleoside phosphorylase: RSJ17_12195, RSJ17_12200; purine-nucleoside/S-methyl-5'-thioadenosine phosphorylase / adenosine deaminase: RSJ17_08910.
6. Hypoxanthine => Xanthine. Hypoxanthine + NAD+ + H2O <=> Xanthine + NADH + H+ (R01768, EC 1.17.1.4). Catalysed by xanthine dehydrogenase molybdenum-binding subunit: RSJ17_06300; xanthine dehydrogenase FAD-binding subunit: RSJ17_06305; xanthine dehydrogenase iron-sulfur-binding subunit: RSJ17_06310.
7. Xanthine => Urate. Xanthine + NAD+ + H2O <=> Urate + NADH + H+ (R02103, EC 1.17.1.4). Catalysed by xanthine dehydrogenase molybdenum-binding subunit: RSJ17_06300; xanthine dehydrogenase FAD-binding subunit: RSJ17_06305; xanthine dehydrogenase iron-sulfur-binding subunit: RSJ17_06310.

[Guanine ribonucleotide biosynthesis, IMP => GDP,GTP (module M00050, partly present)]
1. IMP => Xanthosine 5'-phosphate. IMP + NAD+ + H2O <=> Xanthosine 5'-phosphate + NADH + H+ (R01130, EC 1.1.1.205). Catalysed by IMP dehydrogenase: RSJ17_19775.
2. Xanthosine 5'-phosphate => GMP. ATP + Xanthosine 5'-phosphate + Ammonia <=> AMP + Diphosphate + GMP (R01230, EC 6.3.5.2). Catalysed by GMP synthase (glutamine-hydrolysing): RSJ17_19770. Alternatively: ATP + Xanthosine 5'-phosphate + L-Glutamine + H2O <=> AMP + Diphosphate + GMP + L-Glutamate (R01231, EC 6.3.5.2). Catalysed by GMP synthase (glutamine-hydrolysing): RSJ17_19770.
3. GMP <=> GDP. ATP + GMP <=> ADP + GDP (R00332, EC 2.7.4.8). Catalysed by guanylate kinase: RSJ17_09005.
4. GDP <=> GTP. Reaction R00330. No gene is listed for this step.

[Adenine ribonucleotide biosynthesis, IMP => ADP,ATP (module M00049, partly present)]
1. IMP => N6-(1,2-Dicarboxyethyl)-AMP. GTP + IMP + L-Aspartate <=> GDP + Orthophosphate + N6-(1,2-Dicarboxyethyl)-AMP (R01135, EC 6.3.4.4). Catalysed by adenylosuccinate synthase: RSJ17_01670.
2. N6-(1,2-Dicarboxyethyl)-AMP => AMP. N6-(1,2-Dicarboxyethyl)-AMP <=> Fumarate + AMP (R01083, EC 4.3.2.2). Catalysed by adenylosuccinate lyase: RSJ17_11160.
3. AMP <=> ADP. ATP + AMP <=> 2 ADP (R00127, EC 2.7.4.3). Catalysed by adenylate kinase: RSJ17_03745.
4. ADP <=> ATP. Reaction R00331. No gene is listed for this step.

[Pyrimidine ribonucleotide biosynthesis, UMP => UDP/UTP,CDP/CTP (module M00052, partly present)]
1. UMP <=> UDP. ATP + UMP <=> ADP + UDP (R00158, EC 2.7.4.22). Catalysed by uridylate kinase: RSJ17_14435.
2. UDP <=> UTP. Reaction R00156. No gene is listed for this step.
3. UTP => CTP. ATP + UTP + Ammonia <=> ADP + Orthophosphate + CTP (R00571, EC 6.3.4.2). Catalysed by CTP synthase: RSJ17_21255. Alternatively: ATP + UTP + L-Glutamine + H2O <=> ADP + Orthophosphate + CTP + L-Glutamate (R00573, EC 6.3.4.2). Catalysed by CTP synthase: RSJ17_21255.
4. CTP <=> CDP. Reaction R00570. No gene is listed for this step.

[Guanine ribonucleotide degradation, GMP => Urate (module M00959, partly present)]
1. GMP => Guanosine. GMP + H2O <=> Guanosine + Orthophosphate (R01227, EC 3.1.3.5). Catalysed by 5'/3'-nucleotidase: RSJ17_03395; 5'-nucleotidase / UDP-sugar diphosphatase: RSJ17_17980.
2. Guanosine <=> Guanine. Guanosine + Orthophosphate <=> Guanine + alpha-D-Ribose 1-phosphate (R02147, EC 2.4.2.1). Catalysed by purine-nucleoside phosphorylase: RSJ17_12195, RSJ17_12200; purine-nucleoside/S-methyl-5'-thioadenosine phosphorylase / adenosine deaminase: RSJ17_08910.
3. Guanine => Xanthine. Reaction R01676. No gene is listed for this step.
4. Xanthine => Urate. Reaction R02103 (RSJ17_06300, RSJ17_06305, RSJ17_06310), as in step 7 of module M00958.

[Further reactions]
  ADP => dADP. dADP + Thioredoxin disulfide + H2O <=> Thioredoxin + ADP (R02017, EC 1.17.4.1). Catalysed by ribonucleoside-diphosphate reductase alpha chain: RSJ17_05925.
  GDP => dGDP. dGDP + Thioredoxin disulfide + H2O <=> GDP + Thioredoxin (R02019, EC 1.17.4.1). Catalysed by ribonucleoside-diphosphate reductase alpha chain: RSJ17_05925.
  CDP => dCDP. dCDP + Thioredoxin disulfide + H2O <=> Thioredoxin + CDP (R02024, EC 1.17.4.1). Catalysed by ribonucleoside-diphosphate reductase alpha chain: RSJ17_05925.
  UDP <=> dUDP. dUDP + Thioredoxin disulfide + H2O <=> Thioredoxin + UDP (R02018, EC 1.17.4.1). Catalysed by ribonucleoside-diphosphate reductase alpha chain: RSJ17_05925.
  dUMP => dTMP. 5,10-Methylenetetrahydrofolate + dUMP + NADPH + H+ <=> Tetrahydrofolate + dTMP + NADP+ (R06613, EC 2.1.1.148). Catalysed by thymidylate synthase (FAD): RSJ17_03535.
  dTMP => dTDP. ATP + dTMP <=> ADP + dTDP (R02094, EC 2.7.4.9). Catalysed by dTMP kinase: RSJ17_00845.
  Adenine <=> AMP. AMP + Diphosphate <=> Adenine + 5-Phospho-alpha-D-ribose 1-diphosphate (R00190, EC 2.4.2.7). Catalysed by adenine phosphoribosyltransferase: RSJ17_08610.
  Adenine => Hypoxanthine. Adenine + H2O <=> Hypoxanthine + Ammonia (R01244, EC 3.5.4.2). Catalysed by adenine deaminase: RSJ17_07115, RSJ17_11915.
  Hypoxanthine => IMP. IMP + Diphosphate <=> Hypoxanthine + 5-Phospho-alpha-D-ribose 1-diphosphate (R01132, EC 2.4.2.8). Catalysed by hypoxanthine phosphoribosyltransferase: RSJ17_03260, RSJ17_08265.
  dGTP => Deoxyguanosine. dGTP + H2O <=> Deoxyguanosine + Triphosphate (R01856, EC 3.1.5.1). Catalysed by dGTPase: RSJ17_13900.
  dGMP => Deoxyguanosine. dGMP + H2O <=> Deoxyguanosine + Orthophosphate (R01968, EC 3.1.3.5). Catalysed by 5'/3'-nucleotidase: RSJ17_03395; 5'-nucleotidase / UDP-sugar diphosphatase: RSJ17_17980.
  Deoxyguanosine <=> Guanine. Deoxyguanosine + Orthophosphate <=> Guanine + 2-Deoxy-D-ribose 1-phosphate (R01969, EC 2.4.2.1). Catalysed by purine-nucleoside phosphorylase: RSJ17_12195, RSJ17_12200.
  Guanine => GMP. GMP + Diphosphate <=> Guanine + 5-Phospho-alpha-D-ribose 1-diphosphate (R01229, EC 2.4.2.22, 2.4.2.8). Catalysed by hypoxanthine phosphoribosyltransferase: RSJ17_03260, RSJ17_08265; xanthine phosphoribosyltransferase: RSJ17_05790, RSJ17_16050.
  dGMP <=> dGDP. ATP + dGMP <=> ADP + dGDP (R02090, EC 2.7.4.8). Catalysed by guanylate kinase: RSJ17_09005.
  Uracil => UMP. UMP + Diphosphate <=> Uracil + 5-Phospho-alpha-D-ribose 1-diphosphate (R00966, EC 2.4.2.9). Catalysed by uracil phosphoribosyltransferase: RSJ17_21190; pyrimidine operon attenuation protein / uracil phosphoribosyltransferase: RSJ17_12480.
  UMP => Uridine. UMP + H2O <=> Uridine + Orthophosphate (R00963, EC 3.1.3.5). Catalysed by 5'/3'-nucleotidase: RSJ17_03395; 5'-nucleotidase / UDP-sugar diphosphatase: RSJ17_17980.
  Uridine => UMP. ATP + Uridine <=> ADP + UMP (R00964, EC 2.7.1.48). Catalysed by uridine kinase: RSJ17_08855, RSJ17_15450.
  Uridine => UMP. GTP + Uridine <=> GDP + UMP (R00968, EC 2.7.1.48). Catalysed by uridine kinase: RSJ17_08855, RSJ17_15450.
  Uridine <=> Uracil. Uridine + Orthophosphate <=> Uracil + alpha-D-Ribose 1-phosphate (R01876, EC 2.4.2.2). Catalysed by pyrimidine-nucleoside phosphorylase: deoA (RSJ17_12190).
  CMP => Cytidine. CMP + H2O <=> Cytidine + Orthophosphate (R00511, EC 3.1.3.5). Catalysed by 5'/3'-nucleotidase: RSJ17_03395; 5'-nucleotidase / UDP-sugar diphosphatase: RSJ17_17980.
  Cytidine => CMP. ATP + Cytidine <=> ADP + CMP (R00513, EC 2.7.1.48). Catalysed by uridine kinase: RSJ17_08855, RSJ17_15450.
  CMP <=> CDP. ATP + CMP <=> ADP + CDP (R00512, EC 2.7.4.25). Catalysed by CMP/dCMP kinase: RSJ17_12105.
  Cytidine => CMP. GTP + Cytidine <=> GDP + CMP (R00517, EC 2.7.1.48). Catalysed by uridine kinase: RSJ17_08855, RSJ17_15450.
  Cytidine => Uridine. Cytidine + H2O <=> Uridine + Ammonia (R01878, EC 3.5.4.5). Catalysed by cytidine deaminase: RSJ17_13935, RSJ17_19225.
  Cytidine <=> Cytosine. Cytidine + Orthophosphate <=> Cytosine + alpha-D-Ribose 1-phosphate (R02296, EC 2.4.2.2). Catalysed by pyrimidine-nucleoside phosphorylase: deoA.
  dCMP => dUMP. dCMP + H2O <=> dUMP + Ammonia (R01663, EC 3.5.4.12). Catalysed by dCMP deaminase: RSJ17_21070.
  dUMP => dUDP. ATP + dUMP <=> ADP + dUDP (R02098, EC 2.7.4.9). Catalysed by dTMP kinase: RSJ17_00845.
  dUMP => Deoxyuridine. dUMP + H2O <=> Deoxyuridine + Orthophosphate (R02102, EC 3.1.3.5). Catalysed by 5'/3'-nucleotidase: RSJ17_03395; 5'-nucleotidase / UDP-sugar diphosphatase: RSJ17_17980.
  Deoxyuridine => dUMP. ATP + Deoxyuridine <=> ADP + dUMP (R02099, EC 2.7.1.21). Catalysed by thymidine kinase: RSJ17_21235.
  dCMP => Deoxycytidine. dCMP + H2O <=> Deoxycytidine + Orthophosphate (R01664, EC 3.1.3.5). Catalysed by 5'/3'-nucleotidase: RSJ17_03395; 5'-nucleotidase / UDP-sugar diphosphatase: RSJ17_17980.
  dCMP <=> dCDP. ATP + dCMP <=> ADP + dCDP (R01665, EC 2.7.4.25). Catalysed by CMP/dCMP kinase: RSJ17_12105.
  Deoxycytidine => Deoxyuridine. Deoxycytidine + H2O <=> Deoxyuridine + Ammonia (R02485, EC 3.5.4.5). Catalysed by cytidine deaminase: RSJ17_13935, RSJ17_19225.
  dTMP => Thymidine. dTMP + H2O <=> Thymidine + Orthophosphate (R01569, EC 3.1.3.5). Catalysed by 5'/3'-nucleotidase: RSJ17_03395; 5'-nucleotidase / UDP-sugar diphosphatase: RSJ17_17980.
  Thymidine => dTMP. ATP + Thymidine <=> ADP + dTMP (R01567, EC 2.7.1.21). Catalysed by thymidine kinase: RSJ17_21235.
  Thymidine <=> Thymine. Thymidine + Orthophosphate <=> Thymine + 2-Deoxy-D-ribose 1-phosphate (R01570, EC 2.4.2.2). Catalysed by pyrimidine-nucleoside phosphorylase: deoA.
  dTTP => dTMP. dTTP + H2O <=> dTMP + Diphosphate (R11323, EC 3.6.1.-). Catalysed by nucleoside triphosphate pyrophosphatase: RSJ17_14245.
  Adenosine <=> Adenine. Adenosine + Orthophosphate <=> Adenine + alpha-D-Ribose 1-phosphate (R01561, EC 2.4.2.1). Catalysed by purine-nucleoside phosphorylase: RSJ17_12195, RSJ17_12200; purine-nucleoside/S-methyl-5'-thioadenosine phosphorylase / adenosine deaminase: RSJ17_08910.
  Xanthine => Xanthosine 5'-phosphate. Xanthosine 5'-phosphate + Diphosphate <=> Xanthine + 5-Phospho-alpha-D-ribose 1-diphosphate (R02142, EC 2.4.2.22, 2.4.2.8). Catalysed by hypoxanthine phosphoribosyltransferase: RSJ17_03260, RSJ17_08265; xanthine phosphoribosyltransferase: RSJ17_05790, RSJ17_16050.
  Xanthosine 5'-phosphate => Xanthosine. Xanthosine 5'-phosphate + H2O <=> Xanthosine + Orthophosphate (R02719, EC 3.1.3.5). Catalysed by 5'/3'-nucleotidase: RSJ17_03395; 5'-nucleotidase / UDP-sugar diphosphatase: RSJ17_17980.
  Xanthosine <=> Xanthine. Xanthosine + Orthophosphate <=> Xanthine + alpha-D-Ribose 1-phosphate (R02297, EC 2.4.2.1). Catalysed by purine-nucleoside phosphorylase: RSJ17_12195, RSJ17_12200.
  ATP => dATP. ATP + Formate <=> dATP + CO2 + H2O (R11634, EC 1.1.98.6). Catalysed by ribonucleoside-triphosphate reductase (formate): RSJ17_21510.
  GTP => dGTP. GTP + Formate <=> dGTP + CO2 + H2O (R11633, EC 1.1.98.6). Catalysed by ribonucleoside-triphosphate reductase (formate): RSJ17_21510.
  UTP => UMP. UTP + H2O <=> UMP + Diphosphate (R00662, EC 3.6.1.-). Catalysed by nucleoside triphosphate pyrophosphatase: RSJ17_14245.
  UTP => dUTP. UTP + Formate <=> dUTP + CO2 + H2O (R11635, EC 1.1.98.6). Catalysed by ribonucleoside-triphosphate reductase (formate): RSJ17_21510.
  CTP => CMP. CTP + H2O <=> CMP + Diphosphate (R00515, EC 3.6.1.-). Catalysed by nucleoside triphosphate pyrophosphatase: RSJ17_14245.
  CTP => dCTP. CTP + Formate <=> dCTP + CO2 + H2O (R11636, EC 1.1.98.6). Catalysed by ribonucleoside-triphosphate reductase (formate): RSJ17_21510.
  XTP => Xanthosine 5'-phosphate. XTP + H2O <=> Xanthosine 5'-phosphate + Diphosphate (R02720, EC 3.6.1.66). Catalysed by XTP/dITP diphosphohydrolase: RSJ17_06835, RSJ17_11260, RSJ17_15130.
  dITP => 2'-Deoxyinosine 5'-phosphate. dITP + H2O <=> 2'-Deoxyinosine 5'-phosphate + Diphosphate (R03531, EC 3.6.1.66). Catalysed by XTP/dITP diphosphohydrolase: RSJ17_06835, RSJ17_11260, RSJ17_15130.
  2'-Deoxyinosine 5'-phosphate => Deoxyinosine. 2'-Deoxyinosine 5'-phosphate + H2O <=> Deoxyinosine + Orthophosphate (R12958, EC 3.1.3.5). Catalysed by 5'/3'-nucleotidase: RSJ17_03395; 5'-nucleotidase / UDP-sugar diphosphatase: RSJ17_17980.
  Deoxyinosine <=> Hypoxanthine. Deoxyinosine + Orthophosphate <=> Hypoxanthine + 2-Deoxy-D-ribose 1-phosphate (R02748, EC 2.4.2.1). Catalysed by purine-nucleoside phosphorylase: RSJ17_12195, RSJ17_12200.
  dAMP <=> dADP. ATP + dAMP <=> ADP + dADP (R01547, EC 2.7.4.3). Catalysed by adenylate kinase: RSJ17_03745.
  dAMP => Deoxyadenosine. dAMP + H2O <=> Deoxyadenosine + Orthophosphate (R02088, EC 3.1.3.5). Catalysed by 5'/3'-nucleotidase: RSJ17_03395; 5'-nucleotidase / UDP-sugar diphosphatase: RSJ17_17980.
  Deoxyadenosine => Deoxyinosine. Deoxyadenosine + H2O <=> Deoxyinosine + Ammonia (R02556, EC 3.5.4.4). Catalysed by adenosine deaminase: RSJ17_15670.
  Deoxyadenosine <=> Adenine. Deoxyadenosine + Orthophosphate <=> Adenine + 2-Deoxy-D-ribose 1-phosphate (R02557, EC 2.4.2.1). Catalysed by purine-nucleoside phosphorylase: RSJ17_12195, RSJ17_12200.

[Modules complete in this genome]
  Adenine ribonucleotide degradation, AMP => Urate (M00958)
